# One carbon pool by folate - Citrobacter sp. LUTT5
KEGG pathway citr00670
Organism: Citrobacter sp. LUTT5 (Prokaryotes > Bacteria > Enterobacteria > Citrobacter)
Projected from a reference pathway through KEGG orthologs, so not all of it need apply to this organism.
Only part of this genome's gene assignments is listed here.
Class: Metabolism > Metabolism of cofactors and vitamins

[Reactions]
* 5,10-Methylenetetrahydrofolate <=> 5,10-Methenyltetrahydrofolate. 5,10-Methylenetetrahydrofolate + NADP+ <=> 5,10-Methenyltetrahydrofolate + NADPH (R01220, EC 1.5.1.5). Catalysed by methylenetetrahydrofolate dehydrogenase (NADP+) / methenyltetrahydrofolate cyclohydrolase: folD (GUC46_17240).
* 5,10-Methenyltetrahydrofolate <=> 10-Formyltetrahydrofolate. 5,10-Methenyltetrahydrofolate + H2O <=> 10-Formyltetrahydrofolate + H+ (R01655, EC 3.5.4.9). Catalysed by methylenetetrahydrofolate dehydrogenase (NADP+) / methenyltetrahydrofolate cyclohydrolase: folD.
* L-Methionine => S-Adenosyl-L-methionine. Orthophosphate + Diphosphate + S-Adenosyl-L-methionine <=> ATP + L-Methionine + H2O (R00177, EC 2.5.1.6). Catalysed by S-adenosylmethionine synthetase: metK (GUC46_03970).
* 5-Methyltetrahydrofolate <=> Tetrahydrofolate. 5-Methyltetrahydrofolate + L-Homocysteine <=> Tetrahydrofolate + L-Methionine (R00946, EC 2.1.1.13). Catalysed by 5-methyltetrahydrofolate--homocysteine methyltransferase: metH (GUC46_22435).
* Tetrahydrofolate <=> 5,10-Methylenetetrahydrofolate. [Protein]-S8-aminomethyldihydrolipoyllysine + Tetrahydrofolate <=> Dihydrolipoylprotein + 5,10-Methylenetetrahydrofolate + Ammonia (R04125, EC 2.1.2.10). Catalysed by glycine cleavage system T protein (aminomethyltransferase): gcvT (GUC46_04135).
* 5,10-Methylenetetrahydrofolate <=> Dihydrofolate. dUMP + 5,10-Methylenetetrahydrofolate <=> Dihydrofolate + dTMP (R02101, EC 2.1.1.45). Catalysed by thymidylate synthase: thyA (GUC46_04525).
* Dihydrofolate <=> Tetrahydrofolate. Tetrahydrofolate + NAD+ <=> Dihydrofolate + NADH + H+ (R00936, EC 1.5.1.3). Catalysed by dihydrofolate reductase: folA (GUC46_20060); dihydromonapterin reductase / dihydrofolate reductase: folM (GUC46_12365).
* Dihydrofolate <=> Tetrahydrofolate. Tetrahydrofolate + NADP+ <=> Dihydrofolate + NADPH + H+ (R00939, EC 1.5.1.3). Catalysed by dihydrofolate reductase: folA; dihydromonapterin reductase / dihydrofolate reductase: folM.
* 5,10-Methylenetetrahydrofolate => 5-Methyltetrahydrofolate. 5-Methyltetrahydrofolate + NAD+ <=> 5,10-Methylenetetrahydrofolate + NADH + H+ (R07168, EC 1.5.1.54). Catalysed by methylenetetrahydrofolate reductase (NADH): metF (GUC46_22785).
* 5,10-Methenyltetrahydrofolate => Folinic acid. Folinic acid <=> 5,10-Methenyltetrahydrofolate + H2O (R02300, EC 2.1.2.10). Catalysed by glycine cleavage system T protein (aminomethyltransferase): gcvT.
* 5,10-Methenyltetrahydrofolate => Tetrahydrofolate. 5'-Phosphoribosylglycinamide + 5,10-Methenyltetrahydrofolate + H2O <=> 5'-Phosphoribosyl-N-formylglycinamide + Tetrahydrofolate (R04326, EC 2.1.2.2). Catalysed by phosphoribosylglycinamide formyltransferase 1: purN (GUC46_06575).
* 10-Formyltetrahydrofolate => Tetrahydrofolate. 10-Formyltetrahydrofolate + H2O <=> Formate + Tetrahydrofolate (R00944, EC 3.5.1.10). Catalysed by formyltetrahydrofolate deformylase: purU (GUC46_10740).
* 10-Formyltetrahydrofolate <=> Tetrahydrofolate. 10-Formyltetrahydrofolate + 5'-Phosphoribosylglycinamide <=> Tetrahydrofolate + 5'-Phosphoribosyl-N-formylglycinamide (R04325, EC 2.1.2.2). Catalysed by phosphoribosylglycinamide formyltransferase 1: purN.
* 10-Formyltetrahydrofolate <=> Tetrahydrofolate. 10-Formyltetrahydrofolate + 1-(5'-Phosphoribosyl)-5-amino-4-imidazolecarboxamide <=> Tetrahydrofolate + 1-(5'-Phosphoribosyl)-5-formamido-4-imidazolecarboxamide (R04560, EC 2.1.2.3). Catalysed by phosphoribosylaminoimidazolecarboxamide formyltransferase / IMP cyclohydrolase: purH (GUC46_22485).
* L-Homocysteine => L-Methionine. S-Methyl-L-methionine + L-Homocysteine <=> 2 L-Methionine (R11063, EC 2.1.1.10). Catalysed by homocysteine S-methyltransferase: mmuM (GUC46_18080).
* Folate => Tetrahydrofolate. Tetrahydrofolate + 2 NAD+ <=> Folate + 2 NADH + 2 H+ (R00937, EC 1.5.1.3). Catalysed by dihydrofolate reductase: folA.
* Folate => Tetrahydrofolate. Tetrahydrofolate + 2 NADP+ <=> Folate + 2 NADPH + 2 H+ (R00940, EC 1.5.1.3). Catalysed by dihydrofolate reductase: folA.
* Folate <=> Dihydrofolate. Dihydrofolate + NAD+ <=> Folate + NADH + H+ (R02235, EC 1.5.1.3). Catalysed by dihydrofolate reductase: folA.
* Folate <=> Dihydrofolate. Dihydrofolate + NADP+ <=> Folate + NADPH + H+ (R02236, EC 1.5.1.3). Catalysed by dihydrofolate reductase: folA.

[Other genes on the map]
* gcvP (GUC46_04145): glycine cleavage system P protein (glycine dehydrogenase) [K00281; EC 1.4.4.2]
* lpdA (GUC46_19700): dihydrolipoyl dehydrogenase [K00382; EC 1.8.1.4]
* gcvH (GUC46_04140): glycine cleavage system H protein [K02437]

[Modules complete in this genome]
* Tetrahydrofolate biosynthesis, GTP => THF (M00126)
* Glycine cleavage system (M00621)
